Propanoate Metabolism (SMP0448983)

Organism: Klebsiella pneumoniae MGH 78578
Category: Metabolite Pathway / Metabolic
Propagated by homology from SMP0000957

Description
Starting from L-threonine, this compound is deaminated through a threonine deaminase resulting in a hydrogen ion, a water molecule and a (2z)-2-aminobut-2-enoate. The latter compound then isomerizes to a 2-iminobutanoate, This compound then reacts spontaneously with hydrogen ion and a water molecule resulting in a ammonium and a 2-Ketobutyric acid. The latter compound interacts with CoA through a pyruvate formate-lyase / 2-ketobutyrate formate-lyase resulting in a formic acid and a propionyl-CoA. Propionyl-CoA can then be processed either into a 2-methylcitric acid or into a propanoyl phosphate. Propionyl-CoA interacts with oxalacetic acid and a water molecule through a 2-methylcitrate synthase resulting in a hydrogen ion, a CoA and a 2-Methylcitric acid.The latter compound is dehydrated through a 2-methylcitrate dehydratase resulting in a water molecule and cis-2-methylaconitate. The latter compound is then dehydrated by a bifunctional aconitate hydratase 2 and 2-methylisocitrate dehydratase resulting in a water molecule and methylisocitric acid. The latter compound is then processed by 2-methylisocitrate lyase resulting in a release of succinic acid and pyruvic acid. Succinic acid can then interact with a propionyl-CoA through a propionyl-CoA:succinate CoA transferase resulting in a propionic acid and a succinyl CoA. Succinyl-CoA is then isomerized through a methylmalonyl-CoA mutase resulting in a methylmalonyl-CoA. This compound is then decarboxylated through a methylmalonyl-CoA decarboxylase resulting in a release of Carbon dioxide and Propionyl-CoA. Propionyl-CoA interacts with a phosphate through a phosphate acetyltransferase / phosphate propionyltransferase resulting in a CoA and a propanoyl phosphate. Propionyl-CoA can react with a phosphate through a phosphate acetyltransferase / phosphate propionyltransferase resulting in a CoA and a propanoyl phosphate. The latter compound is then dephosphorylated through a ADP driven acetate kinase/propionate kinase protein complex resulting in an ATP and Propionic acid. Propionic acid can be processed by a reaction with CoA through a ATP-driven propionyl-CoA synthetase resulting in a pyrophosphate, an AMP and a propionyl-CoA.